One subsystem of Mada85 (Talon-Jost/SynCom), a genome-scale metabolic model of an organism or community that the file does not name: 8 reactions and 1 gene.

- O2 + 2-Oxoglutarate + Naringenin → CO2 + Succinate + Aromadendrin in the cytosol. flavanone,2-oxoglutarate:oxygen oxidoreductase (3-hydroxylating) (EC 1.14.11.9), encoded by gnl_DSMZ_unitig_0_quiver_consensus_1964604_1963651.
- O2 + 2-Oxoglutarate + Eriodictyol → CO2 + Succinate + Taxifolin in the cytosol. flavanone,2-oxoglutarate:oxygen oxidoreductase (3-hydroxylating) (EC 1.14.11.9), encoded by gnl_DSMZ_unitig_0_quiver_consensus_1964604_1963651.
- O2 + 2-Oxoglutarate + Dihydrotricetin → CO2 + Succinate + Ampelopsin in the cytosol. flavanone,2-oxoglutarate:oxygen oxidoreductase (3-hydroxylating) (EC 1.14.11.9), encoded by gnl_DSMZ_unitig_0_quiver_consensus_1964604_1963651.
- O2 + 2-Oxoglutarate + Flavanone → CO2 + Succinate + Dihydroflavonol in the cytosol. flavanone,2-oxoglutarate:oxygen oxidoreductase (3-hydroxylating) (EC 1.14.11.9), encoded by gnl_DSMZ_unitig_0_quiver_consensus_1964604_1963651.
- O2 + 2-Oxoglutarate + Pinocembrin → CO2 + Succinate + Pinobanksin in the cytosol. flavanone,2-oxoglutarate:oxygen oxidoreductase (3-hydroxylating) (EC 1.14.11.9), encoded by gnl_DSMZ_unitig_0_quiver_consensus_1964604_1963651.
- O2 + 2-Oxoglutarate + Liquiritigenin → CO2 + Succinate + Garbanzol in the cytosol. flavanone,2-oxoglutarate:oxygen oxidoreductase (3-hydroxylating) (EC 1.14.11.9), encoded by gnl_DSMZ_unitig_0_quiver_consensus_1964604_1963651.
- O2 + 2-Oxoglutarate + Butin → CO2 + Succinate + Fustin in the cytosol. flavanone,2-oxoglutarate:oxygen oxidoreductase (3-hydroxylating) (EC 1.14.11.9), encoded by gnl_DSMZ_unitig_0_quiver_consensus_1964604_1963651.
- O2 + 2-Oxoglutarate + (2S)-Flavanone → CO2 + Succinate + Dihydroflavonol in the cytosol. flavanone,2-oxoglutarate:oxygen oxidoreductase (3-hydroxylating) (EC 1.14.11.9), encoded by gnl_DSMZ_unitig_0_quiver_consensus_1964604_1963651.

Subsystem: pinobanksin biosynthesis